glycolysis II (from fructose 6-phosphate) in an organism or community that the file does not name
Subsystem of CG (cumbof/muODE), a genome-scale metabolic model of an organism or community that the file does not name. It holds 40 reactions and 12 genes.

1. 2-phospho-D-glycerate hydro-lyase (phosphoenolpyruvate-forming) (rxn00459_c0), EC 4.2.1.11
   2-Phospho-D-glycerate ⇌ H2O + Phosphoenolpyruvate  (cytosol)
   Genes: CP102272_1_1872
   KEGG R00658; MetaNetX MNXR97932

2. ATP:pyruvate 2-O-phosphotransferase (rxn00148_c0), EC 2.7.1.40
   H+ + ADP + Phosphoenolpyruvate → Pyruvate + ATP  (cytosol)
   Genes: CP102272_1_4702
   KEGG R00200; MetaNetX MNXR103371

3. ATP:pyruvate,water phosphotransferase (rxn00147_c0), EC 2.7.9.2
   H2O + Pyruvate + ATP → Phosphate + 3 H+ + AMP + Phosphoenolpyruvate  (cytosol)
   KEGG R00199; MetaNetX MNXR103140

4. GTP:pyruvate 2-O-phosphotransferase (rxn00304_c0), EC 2.7.1.40
   H+ + Phosphoenolpyruvate + GDP → Pyruvate + GTP  (cytosol)
   Genes: CP102272_1_4702
   KEGG R00430; MetaNetX MNXR100460

5. CTP:pyruvate 2-O-phosphotransferase (rxn00411_c0), EC 2.7.1.40
   H+ + Phosphoenolpyruvate + CDP → Pyruvate + CTP  (cytosol)
   Genes: CP102272_1_4702
   KEGG R00572; MetaNetX MNXR103373

6. CTP:D-fructose-6-phosphate 1-phosphotransferase (rxn00554_c0), EC 2.7.1.11
   CTP + D-fructose-6-phosphate → H+ + CDP + D-fructose-1,6-bisphosphate  (cytosol)
   Genes: CP102272_1_2376 or CP102272_1_5333
   KEGG R00767; MetaNetX MNXR106674

7. D-Fructose-1,6-bisphosphate 1-phosphohydrolase (rxn00549_c0), EC 3.1.3.11
   H2O + D-fructose-1,6-bisphosphate → Phosphate + D-fructose-6-phosphate  (cytosol)
   Genes: CP102272_1_2984 or CP102272_1_4535
   KEGG R00762; MetaNetX MNXR106670

8. ATP:D-fructose-6-phosphate 1-phosphotransferase (rxn00545_c0), EC 2.7.1.11
   ATP + D-fructose-6-phosphate → H+ + ADP + D-fructose-1,6-bisphosphate  (cytosol)
   Genes: CP102272_1_2376 or CP102272_1_5333
   KEGG R00756; MetaNetX MNXR106666

9. D-fructose-1,6-bisphosphate D-glyceraldehyde-3-phosphate-lyase (glycerone-phosphate-forming) (rxn00786_c0), EC 4.1.2.13
   D-fructose-1,6-bisphosphate ⇌ Glycerone-phosphate + Glyceraldehyde3-phosphate  (cytosol)
   Genes: CP102272_1_579 or CP102272_1_916
   KEGG R01068; MetaNetX MNXR99459

10. D-glyceraldehyde-3-phosphate aldose-ketose-isomerase (rxn00747_c0), EC 5.3.1.1
   Glyceraldehyde3-phosphate ⇌ Glycerone-phosphate  (cytosol)
   Genes: CP102272_1_4014
   KEGG R01015; MetaNetX MNXR104918

11. Sedoheptulose 1,7-bisphosphate D-glyceraldehyde-3-phosphate-lyase (rxn01334_c0), EC 4.1.2.13
   Sedoheptulose 1,7-bisphosphate ⇌ Glycerone-phosphate + D-Erythrose4-phosphate  (cytosol)
   Genes: CP102272_1_579 or CP102272_1_916
   KEGG R01829; MetaNetX MNXR99461

12. D-Fructose 1-phosphate D-glyceraldehyde-3-phosphate-lyase (rxn01870_c0), EC 4.1.2.13
   D-fructose-1-phosphate ⇌ Glycerone-phosphate + D-Glyceraldehyde  (cytosol)
   Genes: CP102272_1_579 or CP102272_1_916
   KEGG R02568; MetaNetX MNXR99460

13. beta-D-fructose-1,6-bisphosphate D-glyceraldehyde-3-phosphate-lyase (glycerone-phosphate-forming) (rxn15116_c0), EC 4.1.2.13
   1,6-di-O-phosphonato-beta-D-fructofuranose ⇌ Glycerone-phosphate + Glyceraldehyde3-phosphate  (cytosol)
   Genes: CP102272_1_579 or CP102272_1_916

14. D-Glyceraldehyde-3-phosphate:NAD+ oxidoreductase(phosphorylating) (rxn00781_c0), EC 1.2.1.12
   Phosphate + NAD + Glyceraldehyde3-phosphate ⇌ H+ + NADH + 1,3-Bisphospho-D-glycerate  (cytosol)
   Genes: CP102272_1_4016
   KEGG R01061; MetaNetX MNXR100040

15. ATP:3-phospho-D-glycerate 1-phosphotransferase (rxn01100_c0), EC 2.7.2.3
   ATP + 3-Phosphoglycerate ⇌ ADP + 1,3-Bisphospho-D-glycerate  (cytosol)
   Genes: CP102272_1_4015
   KEGG R01512; MetaNetX MNXR102538

16. 3-phospho-D-glycerate 1,2-phosphomutase (rxn01216_c0), EC 5.4.2.11
   H+ + 1,3-Bisphospho-D-glycerate → DPG  (cytosol)
   KEGG R01662; MetaNetX MNXR107112

17. 2,3-bisphospho-D-glycerate 2-phosphohydrolase (rxn01104_c0), EC 5.4.2.11
   H2O + DPG → Phosphate + 2 H+ + 3-Phosphoglycerate  (cytosol)

18. 2-Phospho-D-glycerate 2,3-phosphomutase (rxn01106_c0), EC 5.4.2.12
   2-Phospho-D-glycerate ⇌ 3-Phosphoglycerate  (cytosol)
   Genes: CP102272_1_4013
   KEGG R01518; MetaNetX MNXR102547

19. UTP:D-fructose-6-phosphate 1-phosphotransferase (rxn00556_c0), EC 2.7.1.11
   UTP + D-fructose-6-phosphate → H+ + UDP + D-fructose-1,6-bisphosphate  (cytosol)
   Genes: CP102272_1_2376 or CP102272_1_5333
   KEGG R00769; MetaNetX MNXR106676

20. ITP:D-fructose-6-phosphate 1-phosphotransferase (rxn00557_c0), EC 2.7.1.11
   ITP + D-fructose-6-phosphate → H+ + IDP + D-fructose-1,6-bisphosphate  (cytosol)
   Genes: CP102272_1_2376 or CP102272_1_5333
   KEGG R00770; MetaNetX MNXR106677

21. ITP:pyruvate 2-O-phosphotransferase (rxn00517_c0), EC 2.7.1.40
   H+ + Phosphoenolpyruvate + IDP → Pyruvate + ITP  (cytosol)
   Genes: CP102272_1_4702
   KEGG R00724; MetaNetX MNXR103374

22. ITP:Sedoheptulose 7-phosphate 1-phosphotransferase (rxn01348_c0), EC 2.7.1.11
   ITP + Sedoheptulose7-phosphate → H+ + IDP + Sedoheptulose 1,7-bisphosphate  (cytosol)
   Genes: CP102272_1_2376 or CP102272_1_5333

23. ITP:D-Tagatose 6-phosphate 1-phosphotransferase (rxn02317_c0), EC 2.7.1.11
   ITP + D-Tagatose 6-phosphate → H+ + IDP + D-Tagatose 1,6-biphosphate  (cytosol)
   Genes: CP102272_1_2376 or CP102272_1_5333
   KEGG R03239; MetaNetX MNXR108041

24. ITP:D-fructose-6-phosphate 1-phosphotransferase (rxn15066_c0), EC 2.7.1.11
   ITP + 6-O-phosphonato-beta-D-fructofuranose → H+ + IDP + 1,6-di-O-phosphonato-beta-D-fructofuranose  (cytosol)
   Genes: CP102272_1_2376 or CP102272_1_5333

25. beta-D-Fructose 1,6-bisphosphate 1-phosphohydrolase (rxn15494_c0), EC 3.1.3.11
   H2O + 1,6-di-O-phosphonato-beta-D-fructofuranose → Phosphate + 6-O-phosphonato-beta-D-fructofuranose  (cytosol)
   Genes: CP102272_1_2984 or CP102272_1_4535

26. CTP:D-fructose-6-phosphate 1-phosphotransferase (rxn15063_c0), EC 2.7.1.11
   CTP + 6-O-phosphonato-beta-D-fructofuranose → H+ + CDP + 1,6-di-O-phosphonato-beta-D-fructofuranose  (cytosol)
   Genes: CP102272_1_2376 or CP102272_1_5333

27. Fructose-bisphosphatase (rxn33589_c0), EC 3.1.3.11
   H2O + 1,6-di-O-phosphonato-beta-D-fructofuranose → Phosphate + D-fructose-6-phosphate  (cytosol)
   Genes: CP102272_1_2984 or CP102272_1_4535

28. UTP:D-fructose-6-phosphate 1-phosphotransferase (rxn15065_c0), EC 2.7.1.11
   UTP + 6-O-phosphonato-beta-D-fructofuranose → H+ + UDP + 1,6-di-O-phosphonato-beta-D-fructofuranose  (cytosol)
   Genes: CP102272_1_2376 or CP102272_1_5333

29. ATP:D-fructose-6-phosphate 1-phosphotransferase (rxn15493_c0), EC 2.7.1.11
   ATP + 6-O-phosphonato-beta-D-fructofuranose → H+ + ADP + 1,6-di-O-phosphonato-beta-D-fructofuranose  (cytosol)
   Genes: CP102272_1_2376 or CP102272_1_5333

30. CTP:Sedoheptulose 7-phosphate 1-phosphotransferase (rxn01346_c0), EC 2.7.1.11
   CTP + Sedoheptulose7-phosphate → H+ + CDP + Sedoheptulose 1,7-bisphosphate  (cytosol)
   Genes: CP102272_1_2376 or CP102272_1_5333

31. CTP:D-Tagatose 6-phosphate 1-phosphotransferase (rxn02315_c0), EC 2.7.1.11
   CTP + D-Tagatose 6-phosphate → H+ + CDP + D-Tagatose 1,6-biphosphate  (cytosol)
   Genes: CP102272_1_2376 or CP102272_1_5333
   KEGG R03237; MetaNetX MNXR108039

32. UTP:pyruvate 2-O-phosphotransferase (rxn00460_c0), EC 2.7.1.40
   H+ + UDP + Phosphoenolpyruvate → Pyruvate + UTP  (cytosol)
   Genes: CP102272_1_4702
   KEGG R00659; MetaNetX MNXR103372

33. UTP:Sedoheptulose 7-phosphate 1-phosphotransferase (rxn01347_c0), EC 2.7.1.11
   UTP + Sedoheptulose7-phosphate → H+ + UDP + Sedoheptulose 1,7-bisphosphate  (cytosol)
   Genes: CP102272_1_2376 or CP102272_1_5333

34. UTP:D-Tagatose 6-phosphate 1-phosphotransferase (rxn02316_c0), EC 2.7.1.11
   UTP + D-Tagatose 6-phosphate → H+ + UDP + D-Tagatose 1,6-biphosphate  (cytosol)
   Genes: CP102272_1_2376 or CP102272_1_5333
   KEGG R03238; MetaNetX MNXR108040

35. dATP:pyruvate 2-O-phosphotransferase (rxn00840_c0), EC 2.7.1.40
   H+ + Phosphoenolpyruvate + dADP → Pyruvate + dATP  (cytosol)
   Genes: CP102272_1_4702
   KEGG R01138; MetaNetX MNXR97145

36. dGTP:pyruvate 2-O-phosphotransferase (rxn01354_c0), EC 2.7.1.40
   H+ + Phosphoenolpyruvate + dGDP → Pyruvate + dGTP  (cytosol)
   Genes: CP102272_1_4702
   KEGG R01858; MetaNetX MNXR95613

37. NTP:pyruvate O2-phosphotransferase (rxn01667_c0), EC 2.7.1.40
   H+ + Phosphoenolpyruvate + NDP → Pyruvate + NTP  (cytosol)
   Genes: CP102272_1_4702
   KEGG R02320; MetaNetX MNXR107441

38. ATP:Sedoheptulose 7-phosphate 1-phosphotransferase (rxn01343_c0), EC 2.7.1.11
   ATP + Sedoheptulose7-phosphate → H+ + ADP + Sedoheptulose 1,7-bisphosphate  (cytosol)
   Genes: CP102272_1_2376 or CP102272_1_5333
   KEGG R01843; MetaNetX MNXR102510

39. ATP:D-tagatose-6-phosphate 1-phosphotransferase (rxn02314_c0), EC 2.7.1.11
   ATP + D-Tagatose 6-phosphate → H+ + ADP + D-Tagatose 1,6-biphosphate  (cytosol)
   Genes: CP102272_1_2376 or CP102272_1_5333
   KEGG R03236; MetaNetX MNXR102509

40. 3-Phospho-D-erythronate hydro-lyase (rxn02936_c0), EC 4.2.1.11
   3-Phospho-D-erythronate ⇌ H2O + Phosphoenol-4-deoxy-3-tetrulosonate  (cytosol)
   Genes: CP102272_1_1872
   KEGG R04206; MetaNetX MNXR108733